Fatty acid metabolism - Polaribacter sp. ALD11
KEGG pathway poa01212
Organism: Polaribacter sp. ALD11 (Prokaryotes > Bacteria > Bacteroidota > Polaribacter)
The steps and any description are KEGG's general ones. This genome's genes are matched to them by orthology.
Only part of this genome's gene assignments is listed here.
Class: Pathway map

[Fatty acid biosynthesis, elongation (module M00083, complete in this genome)]
1. Acetyl-[acyl-carrier protein] + Malonyl-[acyl-carrier protein] => Acetoacetyl-[acp]. Acetyl-[acyl-carrier protein] + Malonyl-[acyl-carrier protein] <=> Acetoacetyl-[acp] + CO2 + Acyl-carrier protein (R04355, EC 2.3.1.179, 2.3.1.41). Catalysed by 3-oxoacyl-[acyl-carrier-protein] synthase I: CW731_11105; 3-oxoacyl-[acyl-carrier-protein] synthase II: fabF (CW731_10360).
2. Acetoacetyl-[acp] => (3R)-3-Hydroxybutanoyl-[acyl-carrier protein]. (3R)-3-Hydroxybutanoyl-[acyl-carrier protein] + NADP+ <=> Acetoacetyl-[acp] + NADPH + H+ (R04533, EC 1.1.1.100). Catalysed by 3-oxoacyl-[acyl-carrier protein] reductase: fabG (CW731_03245), CW731_07300, CW731_07765.
3. (3R)-3-Hydroxybutanoyl-[acyl-carrier protein] => But-2-enoyl-[acyl-carrier protein]. (3R)-3-Hydroxybutanoyl-[acyl-carrier protein] <=> But-2-enoyl-[acyl-carrier protein] + H2O (R04428, EC 4.2.1.59). Catalysed by 3-hydroxyacyl-[acyl-carrier-protein] dehydratase: CW731_11100; UDP-3-O-[3-hydroxymyristoyl] N-acetylglucosamine deacetylase / 3-hydroxyacyl-[acyl-carrier-protein] dehydratase: CW731_03275.
4. But-2-enoyl-[acyl-carrier protein] => Butyryl-[acp]. Butyryl-[acp] + NAD+ <=> But-2-enoyl-[acyl-carrier protein] + NADH + H+ (R04429, EC 1.3.1.9). Catalysed by enoyl-[acyl-carrier protein] reductase / trans-2-enoyl-CoA reductase (NAD+): CW731_05105; enoyl-[acyl-carrier protein] reductase II: CW731_03990.
5. Butyryl-[acp] + Malonyl-[acyl-carrier protein] => 3-Oxohexanoyl-[acp]. Butyryl-[acp] + Malonyl-[acyl-carrier protein] <=> 3-Oxohexanoyl-[acp] + CO2 + Acyl-carrier protein (R04952, EC 2.3.1.179, 2.3.1.41). Catalysed by 3-oxoacyl-[acyl-carrier-protein] synthase I: CW731_11105; 3-oxoacyl-[acyl-carrier-protein] synthase II: fabF.
6. 3-Oxohexanoyl-[acp] => (3R)-3-Hydroxyhexanoyl-[acyl-carrier protein]. (3R)-3-Hydroxyhexanoyl-[acyl-carrier protein] + NADP+ <=> 3-Oxohexanoyl-[acp] + NADPH + H+ (R04953, EC 1.1.1.100). Catalysed by 3-oxoacyl-[acyl-carrier protein] reductase: fabG, CW731_07300, CW731_07765.
7. (3R)-3-Hydroxyhexanoyl-[acyl-carrier protein] => trans-Hex-2-enoyl-[acp]. (3R)-3-Hydroxyhexanoyl-[acyl-carrier protein] <=> trans-Hex-2-enoyl-[acp] + H2O (R04954, EC 4.2.1.59). Catalysed by 3-hydroxyacyl-[acyl-carrier-protein] dehydratase: CW731_11100; UDP-3-O-[3-hydroxymyristoyl] N-acetylglucosamine deacetylase / 3-hydroxyacyl-[acyl-carrier-protein] dehydratase: CW731_03275.
8. trans-Hex-2-enoyl-[acp] => Hexanoyl-[acp]. Hexanoyl-[acp] + NAD+ <=> trans-Hex-2-enoyl-[acp] + NADH + H+ (R04955, EC 1.3.1.9). Catalysed by enoyl-[acyl-carrier protein] reductase / trans-2-enoyl-CoA reductase (NAD+): CW731_05105; enoyl-[acyl-carrier protein] reductase II: CW731_03990.
9. Hexanoyl-[acp] + Malonyl-[acyl-carrier protein] => 3-Oxooctanoyl-[acp]. Hexanoyl-[acp] + Malonyl-[acyl-carrier protein] <=> 3-Oxooctanoyl-[acp] + CO2 + Acyl-carrier protein (R04957, EC 2.3.1.179, 2.3.1.41). Catalysed by 3-oxoacyl-[acyl-carrier-protein] synthase I: CW731_11105; 3-oxoacyl-[acyl-carrier-protein] synthase II: fabF.
10. 3-Oxooctanoyl-[acp] => (3R)-3-Hydroxyoctanoyl-[acyl-carrier protein]. (3R)-3-Hydroxyoctanoyl-[acyl-carrier protein] + NADP+ <=> 3-Oxooctanoyl-[acp] + NADPH + H+ (R04536, EC 1.1.1.100). Catalysed by 3-oxoacyl-[acyl-carrier protein] reductase: fabG, CW731_07300, CW731_07765.
11. (3R)-3-Hydroxyoctanoyl-[acyl-carrier protein] => trans-Oct-2-enoyl-[acp]. (3R)-3-Hydroxyoctanoyl-[acyl-carrier protein] <=> trans-Oct-2-enoyl-[acp] + H2O (R04537, EC 4.2.1.59). Catalysed by 3-hydroxyacyl-[acyl-carrier-protein] dehydratase: CW731_11100; UDP-3-O-[3-hydroxymyristoyl] N-acetylglucosamine deacetylase / 3-hydroxyacyl-[acyl-carrier-protein] dehydratase: CW731_03275.
12. trans-Oct-2-enoyl-[acp] => Octanoyl-[acp]. Octanoyl-[acp] + NAD+ <=> trans-Oct-2-enoyl-[acp] + NADH + H+ (R04958, EC 1.3.1.9). Catalysed by enoyl-[acyl-carrier protein] reductase / trans-2-enoyl-CoA reductase (NAD+): CW731_05105; enoyl-[acyl-carrier protein] reductase II: CW731_03990.
13. Octanoyl-[acp] + Malonyl-[acyl-carrier protein] => 3-Oxodecanoyl-[acp]. Octanoyl-[acp] + Malonyl-[acyl-carrier protein] <=> 3-Oxodecanoyl-[acp] + CO2 + Acyl-carrier protein (R04960, EC 2.3.1.179, 2.3.1.41). Catalysed by 3-oxoacyl-[acyl-carrier-protein] synthase I: CW731_11105; 3-oxoacyl-[acyl-carrier-protein] synthase II: fabF.
14. 3-Oxodecanoyl-[acp] => (3R)-3-Hydroxydecanoyl-[acyl-carrier protein]. (3R)-3-Hydroxydecanoyl-[acyl-carrier protein] + NADP+ <=> 3-Oxodecanoyl-[acp] + NADPH (R04534, EC 1.1.1.100). Catalysed by 3-oxoacyl-[acyl-carrier protein] reductase: fabG, CW731_07300, CW731_07765.
15. (3R)-3-Hydroxydecanoyl-[acyl-carrier protein] => trans-Dec-2-enoyl-[acp]. (3R)-3-Hydroxydecanoyl-[acyl-carrier protein] <=> trans-Dec-2-enoyl-[acp] + H2O (R04535, EC 4.2.1.59). Catalysed by 3-hydroxyacyl-[acyl-carrier-protein] dehydratase: CW731_11100; UDP-3-O-[3-hydroxymyristoyl] N-acetylglucosamine deacetylase / 3-hydroxyacyl-[acyl-carrier-protein] dehydratase: CW731_03275.
16. trans-Dec-2-enoyl-[acp] => Decanoyl-[acp]. Decanoyl-[acp] + NAD+ <=> trans-Dec-2-enoyl-[acp] + NADH + H+ (R04961, EC 1.3.1.9). Catalysed by enoyl-[acyl-carrier protein] reductase / trans-2-enoyl-CoA reductase (NAD+): CW731_05105; enoyl-[acyl-carrier protein] reductase II: CW731_03990.
17. Decanoyl-[acp] + Malonyl-[acyl-carrier protein] => 3-Oxododecanoyl-[acp]. Decanoyl-[acp] + Malonyl-[acyl-carrier protein] <=> 3-Oxododecanoyl-[acp] + CO2 + Acyl-carrier protein (R04963, EC 2.3.1.179, 2.3.1.41). Catalysed by 3-oxoacyl-[acyl-carrier-protein] synthase I: CW731_11105; 3-oxoacyl-[acyl-carrier-protein] synthase II: fabF.
18. 3-Oxododecanoyl-[acp] => (3R)-3-Hydroxydodecanoyl-[acyl-carrier protein]. (3R)-3-Hydroxydodecanoyl-[acyl-carrier protein] + NADP+ <=> 3-Oxododecanoyl-[acp] + NADPH + H+ (R04964, EC 1.1.1.100). Catalysed by 3-oxoacyl-[acyl-carrier protein] reductase: fabG, CW731_07300, CW731_07765.
19. (3R)-3-Hydroxydodecanoyl-[acyl-carrier protein] => trans-Dodec-2-enoyl-[acp]. (3R)-3-Hydroxydodecanoyl-[acyl-carrier protein] <=> trans-Dodec-2-enoyl-[acp] + H2O (R04965, EC 4.2.1.59). Catalysed by 3-hydroxyacyl-[acyl-carrier-protein] dehydratase: CW731_11100; UDP-3-O-[3-hydroxymyristoyl] N-acetylglucosamine deacetylase / 3-hydroxyacyl-[acyl-carrier-protein] dehydratase: CW731_03275.
20. trans-Dodec-2-enoyl-[acp] => Dodecanoyl-[acyl-carrier protein]. Dodecanoyl-[acyl-carrier protein] + NAD+ <=> trans-Dodec-2-enoyl-[acp] + NADH + H+ (R04724, EC 1.3.1.9). Catalysed by enoyl-[acyl-carrier protein] reductase / trans-2-enoyl-CoA reductase (NAD+): CW731_05105; enoyl-[acyl-carrier protein] reductase II: CW731_03990.
21. Dodecanoyl-[acyl-carrier protein] + Malonyl-[acyl-carrier protein] => 3-Oxotetradecanoyl-[acp]. Dodecanoyl-[acyl-carrier protein] + Malonyl-[acyl-carrier protein] <=> 3-Oxotetradecanoyl-[acp] + CO2 + Acyl-carrier protein (R04726, EC 2.3.1.179, 2.3.1.41). Catalysed by 3-oxoacyl-[acyl-carrier-protein] synthase I: CW731_11105; 3-oxoacyl-[acyl-carrier-protein] synthase II: fabF.
22. 3-Oxotetradecanoyl-[acp] => (3R)-3-Hydroxytetradecanoyl-[acyl-carrier protein]. (3R)-3-Hydroxytetradecanoyl-[acyl-carrier protein] + NADP+ <=> 3-Oxotetradecanoyl-[acp] + NADPH + H+ (R04566, EC 1.1.1.100). Catalysed by 3-oxoacyl-[acyl-carrier protein] reductase: fabG, CW731_07300, CW731_07765.
23. (3R)-3-Hydroxytetradecanoyl-[acyl-carrier protein] => trans-Tetradec-2-enoyl-[acp]. (3R)-3-Hydroxytetradecanoyl-[acyl-carrier protein] <=> trans-Tetradec-2-enoyl-[acp] + H2O (R04568, EC 4.2.1.59). Catalysed by 3-hydroxyacyl-[acyl-carrier-protein] dehydratase: CW731_11100; UDP-3-O-[3-hydroxymyristoyl] N-acetylglucosamine deacetylase / 3-hydroxyacyl-[acyl-carrier-protein] dehydratase: CW731_03275.
24. trans-Tetradec-2-enoyl-[acp] => Tetradecanoyl-[acp]. Tetradecanoyl-[acp] + NAD+ <=> trans-Tetradec-2-enoyl-[acp] + NADH + H+ (R04966, EC 1.3.1.9). Catalysed by enoyl-[acyl-carrier protein] reductase / trans-2-enoyl-CoA reductase (NAD+): CW731_05105; enoyl-[acyl-carrier protein] reductase II: CW731_03990.
25. Tetradecanoyl-[acp] + Malonyl-[acyl-carrier protein] => 3-Oxohexadecanoyl-[acp]. Tetradecanoyl-[acp] + Malonyl-[acyl-carrier protein] <=> 3-Oxohexadecanoyl-[acp] + CO2 + Acyl-carrier protein (R04968, EC 2.3.1.179, 2.3.1.41). Catalysed by 3-oxoacyl-[acyl-carrier-protein] synthase I: CW731_11105; 3-oxoacyl-[acyl-carrier-protein] synthase II: fabF.
26. 3-Oxohexadecanoyl-[acp] => (3R)-3-Hydroxypalmitoyl-[acyl-carrier protein]. (3R)-3-Hydroxypalmitoyl-[acyl-carrier protein] + NADP+ <=> 3-Oxohexadecanoyl-[acp] + NADPH + H+ (R04543, EC 1.1.1.100). Catalysed by 3-oxoacyl-[acyl-carrier protein] reductase: fabG, CW731_07300, CW731_07765.
27. (3R)-3-Hydroxypalmitoyl-[acyl-carrier protein] => trans-Hexadec-2-enoyl-[acp]. (3R)-3-Hydroxypalmitoyl-[acyl-carrier protein] <=> trans-Hexadec-2-enoyl-[acp] + H2O (R04544, EC 4.2.1.59). Catalysed by 3-hydroxyacyl-[acyl-carrier-protein] dehydratase: CW731_11100; UDP-3-O-[3-hydroxymyristoyl] N-acetylglucosamine deacetylase / 3-hydroxyacyl-[acyl-carrier-protein] dehydratase: CW731_03275.
28. trans-Hexadec-2-enoyl-[acp] => Hexadecanoyl-[acp]. Hexadecanoyl-[acp] + NAD+ <=> trans-Hexadec-2-enoyl-[acp] + NADH + H+ (R04969, EC 1.3.1.9). Catalysed by enoyl-[acyl-carrier protein] reductase / trans-2-enoyl-CoA reductase (NAD+): CW731_05105; enoyl-[acyl-carrier protein] reductase II: CW731_03990.

[beta-Oxidation (module M00087, complete in this genome)]
1. Palmitoyl-CoA => trans-Hexadec-2-enoyl-CoA. Palmitoyl-CoA + FAD <=> trans-Hexadec-2-enoyl-CoA + FADH2 (R01279, EC 1.3.8.7). Catalysed by acyl-CoA dehydrogenase: CW731_08385.
2. trans-Hexadec-2-enoyl-CoA <=> (S)-3-Hydroxyhexadecanoyl-CoA. (S)-3-Hydroxyhexadecanoyl-CoA <=> trans-Hexadec-2-enoyl-CoA + H2O (R04738, EC 4.2.1.17). Catalysed by 3-hydroxyacyl-CoA dehydrogenase / enoyl-CoA hydratase / 3-hydroxybutyryl-CoA epimerase: CW731_08390.
3. (S)-3-Hydroxyhexadecanoyl-CoA <=> 3-Oxopalmitoyl-CoA. (S)-3-Hydroxyhexadecanoyl-CoA + NAD+ <=> 3-Oxopalmitoyl-CoA + NADH + H+ (R04737, EC 1.1.1.35). Catalysed by 3-hydroxyacyl-CoA dehydrogenase: CW731_04740; 3-hydroxyacyl-CoA dehydrogenase / enoyl-CoA hydratase / 3-hydroxybutyryl-CoA epimerase: CW731_08390; 3-hydroxyacyl-CoA dehydrogenase: CW731_07625.
4. 3-Oxopalmitoyl-CoA <=> Tetradecanoyl-CoA + Acetyl-CoA. Tetradecanoyl-CoA + Acetyl-CoA <=> CoA + 3-Oxopalmitoyl-CoA (R03991, EC 2.3.1.16). Catalysed by acetyl-CoA acyltransferase: CW731_07630.
5. Tetradecanoyl-CoA => trans-Tetradec-2-enoyl-CoA. Tetradecanoyl-CoA + FAD <=> trans-Tetradec-2-enoyl-CoA + FADH2 (R03990, EC 1.3.8.7). Catalysed by acyl-CoA dehydrogenase: CW731_08385.
6. trans-Tetradec-2-enoyl-CoA <=> (S)-3-Hydroxytetradecanoyl-CoA. (S)-3-Hydroxytetradecanoyl-CoA <=> trans-Tetradec-2-enoyl-CoA + H2O (R04740, EC 4.2.1.17). Catalysed by 3-hydroxyacyl-CoA dehydrogenase / enoyl-CoA hydratase / 3-hydroxybutyryl-CoA epimerase: CW731_08390.
7. (S)-3-Hydroxytetradecanoyl-CoA <=> 3-Oxotetradecanoyl-CoA. (S)-3-Hydroxytetradecanoyl-CoA + NAD+ <=> 3-Oxotetradecanoyl-CoA + NADH (R04739, EC 1.1.1.35). Catalysed by 3-hydroxyacyl-CoA dehydrogenase: CW731_04740; 3-hydroxyacyl-CoA dehydrogenase / enoyl-CoA hydratase / 3-hydroxybutyryl-CoA epimerase: CW731_08390; 3-hydroxyacyl-CoA dehydrogenase: CW731_07625.
8. 3-Oxotetradecanoyl-CoA <=> Lauroyl-CoA + Acetyl-CoA. Lauroyl-CoA + Acetyl-CoA <=> CoA + 3-Oxotetradecanoyl-CoA (R03858, EC 2.3.1.16). Catalysed by acetyl-CoA acyltransferase: CW731_07630.
9. Lauroyl-CoA => 2-trans-Dodecenoyl-CoA. Lauroyl-CoA + FAD <=> 2-trans-Dodecenoyl-CoA + FADH2 (R03857, EC 1.3.8.7). Catalysed by acyl-CoA dehydrogenase: CW731_08385.
10. 2-trans-Dodecenoyl-CoA <=> (S)-3-Hydroxydodecanoyl-CoA. (S)-3-Hydroxydodecanoyl-CoA <=> 2-trans-Dodecenoyl-CoA + H2O (R04170, EC 4.2.1.17). Catalysed by 3-hydroxyacyl-CoA dehydrogenase / enoyl-CoA hydratase / 3-hydroxybutyryl-CoA epimerase: CW731_08390.
11. (S)-3-Hydroxydodecanoyl-CoA <=> 3-Oxododecanoyl-CoA. (S)-3-Hydroxydodecanoyl-CoA + NAD+ <=> 3-Oxododecanoyl-CoA + NADH + H+ (R04741, EC 1.1.1.35). Catalysed by 3-hydroxyacyl-CoA dehydrogenase: CW731_04740; 3-hydroxyacyl-CoA dehydrogenase / enoyl-CoA hydratase / 3-hydroxybutyryl-CoA epimerase: CW731_08390; 3-hydroxyacyl-CoA dehydrogenase: CW731_07625.
12. 3-Oxododecanoyl-CoA <=> Decanoyl-CoA + Acetyl-CoA. Decanoyl-CoA + Acetyl-CoA <=> CoA + 3-Oxododecanoyl-CoA (R04742, EC 2.3.1.16). Catalysed by acetyl-CoA acyltransferase: CW731_07630.
13. Decanoyl-CoA => trans-Dec-2-enoyl-CoA. Decanoyl-CoA + FAD <=> trans-Dec-2-enoyl-CoA + FADH2 (R04754, EC 1.3.8.7). Catalysed by acyl-CoA dehydrogenase: CW731_08385.
14. trans-Dec-2-enoyl-CoA <=> (S)-Hydroxydecanoyl-CoA. (S)-Hydroxydecanoyl-CoA <=> trans-Dec-2-enoyl-CoA + H2O (R04744, EC 4.2.1.17). Catalysed by 3-hydroxyacyl-CoA dehydrogenase / enoyl-CoA hydratase / 3-hydroxybutyryl-CoA epimerase: CW731_08390.
15. (S)-Hydroxydecanoyl-CoA <=> 3-Oxodecanoyl-CoA. (S)-Hydroxydecanoyl-CoA + NAD+ <=> 3-Oxodecanoyl-CoA + NADH + H+ (R04743, EC 1.1.1.35). Catalysed by 3-hydroxyacyl-CoA dehydrogenase: CW731_04740; 3-hydroxyacyl-CoA dehydrogenase: CW731_07625.
16. 3-Oxodecanoyl-CoA <=> Octanoyl-CoA + Acetyl-CoA. Octanoyl-CoA + Acetyl-CoA <=> CoA + 3-Oxodecanoyl-CoA (R03778, EC 2.3.1.16). Catalysed by acetyl-CoA acyltransferase: CW731_07630.
17. Octanoyl-CoA => trans-Oct-2-enoyl-CoA. Octanoyl-CoA + FAD <=> trans-Oct-2-enoyl-CoA + FADH2 (R03777, EC 1.3.8.7). Catalysed by acyl-CoA dehydrogenase: CW731_08385.
18. trans-Oct-2-enoyl-CoA <=> (S)-3-Hydroxyoctanoyl-CoA. (S)-3-Hydroxyoctanoyl-CoA <=> trans-Oct-2-enoyl-CoA + H2O (R04746, EC 4.2.1.17). Catalysed by 3-hydroxyacyl-CoA dehydrogenase / enoyl-CoA hydratase / 3-hydroxybutyryl-CoA epimerase: CW731_08390.
19. (S)-3-Hydroxyoctanoyl-CoA <=> 3-Oxooctanoyl-CoA. (S)-3-Hydroxyoctanoyl-CoA + NAD+ <=> 3-Oxooctanoyl-CoA + NADH + H+ (R04745, EC 1.1.1.35). Catalysed by 3-hydroxyacyl-CoA dehydrogenase: CW731_04740; 3-hydroxyacyl-CoA dehydrogenase / enoyl-CoA hydratase / 3-hydroxybutyryl-CoA epimerase: CW731_08390; 3-hydroxyacyl-CoA dehydrogenase: CW731_07625.
20. 3-Oxooctanoyl-CoA <=> Hexanoyl-CoA + Acetyl-CoA. Hexanoyl-CoA + Acetyl-CoA <=> CoA + 3-Oxooctanoyl-CoA (R04747, EC 2.3.1.16). Catalysed by acetyl-CoA acyltransferase: CW731_07630.
21. Hexanoyl-CoA => trans-Hex-2-enoyl-CoA. Hexanoyl-CoA + FAD <=> trans-Hex-2-enoyl-CoA + FADH2 (R04751, EC 1.3.8.7). Catalysed by acyl-CoA dehydrogenase: CW731_08385.
22. trans-Hex-2-enoyl-CoA <=> (S)-Hydroxyhexanoyl-CoA. (S)-Hydroxyhexanoyl-CoA <=> trans-Hex-2-enoyl-CoA + H2O (R04749, EC 4.2.1.17). Catalysed by 3-hydroxyacyl-CoA dehydrogenase / enoyl-CoA hydratase / 3-hydroxybutyryl-CoA epimerase: CW731_08390.
23. (S)-Hydroxyhexanoyl-CoA <=> 3-Oxohexanoyl-CoA. (S)-Hydroxyhexanoyl-CoA + NAD+ <=> 3-Oxohexanoyl-CoA + NADH + H+ (R04748, EC 1.1.1.35). Catalysed by 3-hydroxyacyl-CoA dehydrogenase: CW731_04740; 3-hydroxyacyl-CoA dehydrogenase / enoyl-CoA hydratase / 3-hydroxybutyryl-CoA epimerase: CW731_08390; 3-hydroxyacyl-CoA dehydrogenase: CW731_07625.
24. 3-Oxohexanoyl-CoA <=> Butanoyl-CoA + Acetyl-CoA. Acetyl-CoA + Butanoyl-CoA <=> CoA + 3-Oxohexanoyl-CoA (R01177, EC 2.3.1.16, 2.3.1.9). Catalysed by acetyl-CoA C-acetyltransferase: CW731_06335, CW731_08395; acetyl-CoA acyltransferase: CW731_07630.
25. Butanoyl-CoA <=> Crotonoyl-CoA. Butanoyl-CoA + FAD <=> FADH2 + Crotonoyl-CoA (R01175, EC 1.3.8.7). Catalysed by acyl-CoA dehydrogenase: CW731_08385.
26. Crotonoyl-CoA <=> (S)-3-Hydroxybutanoyl-CoA. (S)-3-Hydroxybutanoyl-CoA <=> Crotonoyl-CoA + H2O (R03026, EC 4.2.1.17). Catalysed by 3-hydroxyacyl-CoA dehydrogenase / enoyl-CoA hydratase / 3-hydroxybutyryl-CoA epimerase: CW731_08390.
27. (S)-3-Hydroxybutanoyl-CoA <=> Acetoacetyl-CoA. (S)-3-Hydroxybutanoyl-CoA + NAD+ <=> Acetoacetyl-CoA + NADH + H+ (R01975, EC 1.1.1.35). Catalysed by 3-hydroxyacyl-CoA dehydrogenase: CW731_04740; 3-hydroxyacyl-CoA dehydrogenase / enoyl-CoA hydratase / 3-hydroxybutyryl-CoA epimerase: CW731_08390; 3-hydroxyacyl-CoA dehydrogenase: CW731_07625.
28. Acetoacetyl-CoA <=> Acetyl-CoA. 2 Acetyl-CoA <=> CoA + Acetoacetyl-CoA (R00238, EC 2.3.1.16, 2.3.1.9). Catalysed by acetyl-CoA C-acetyltransferase: CW731_06335, CW731_08395; acetyl-CoA acyltransferase: CW731_07630.

[Fatty acid biosynthesis, initiation (module M00082, partly present)]
1. Acetyl-CoA => Malonyl-CoA. ATP + Acetyl-CoA + HCO3- <=> ADP + Orthophosphate + Malonyl-CoA (R00742, EC 6.4.1.2). Catalysed by acetyl-CoA carboxylase, biotin carboxylase subunit: accC (CW731_12290); acetyl-CoA carboxylase carboxyl transferase subunit alpha: CW731_06375; acetyl-CoA carboxylase carboxyl transferase subunit beta: accD (CW731_08700).
2. Malonyl-CoA => Malonyl-[acyl-carrier protein]. Malonyl-CoA + Acyl-carrier protein <=> CoA + Malonyl-[acyl-carrier protein] (R01626, EC 2.3.1.39). Catalysed by [acyl-carrier-protein] S-malonyltransferase: fabD (CW731_14260).
3. From the substrate of step 1: Acetyl-CoA => Acetyl-[acyl-carrier protein]. Reaction R01624.
4. Acetyl-[acyl-carrier protein] + Malonyl-[acyl-carrier protein] => Acetoacetyl-[acp]. Reaction R04355 (CW731_11105, fabF), as in step 1 of module M00083.
- Alternative to steps 3-4: Acetyl-CoA + Malonyl-[acyl-carrier protein] => Acetoacetyl-[acp]. Acetyl-CoA + Malonyl-[acyl-carrier protein] <=> Acetoacetyl-[acp] + CoA + CO2 (R10707, EC 2.3.1.180). Catalysed by 3-oxoacyl-[acyl-carrier-protein] synthase III: CW731_06960, CW731_07860, CW731_12280.

[Further reactions]
- Hexadecanoic acid => Palmitoyl-CoA. ATP + Hexadecanoic acid + CoA <=> AMP + Palmitoyl-CoA + Diphosphate (R01280, EC 6.2.1.3). Catalysed by long-chain-fatty-acid---CoA ligase: CW731_01170, CW731_08375.
- Hexadecanoyl-[acp] => 3-Oxostearoyl-[acp]. Hexadecanoyl-[acp] + Malonyl-[acyl-carrier protein] <=> 3-Oxostearoyl-[acp] + Acyl-carrier protein + CO2 (R07762, EC 2.3.1.179, 2.3.1.41). Catalysed by 3-oxoacyl-[acyl-carrier-protein] synthase I: CW731_11105; 3-oxoacyl-[acyl-carrier-protein] synthase II: fabF.
- 3-Oxostearoyl-[acp] => (3R)-3-Hydroxyoctadecanoyl-[acyl-carrier protein]. 3-Oxostearoyl-[acp] + NADPH + H+ <=> (3R)-3-Hydroxyoctadecanoyl-[acyl-carrier protein] + NADP+ (R07763, EC 1.1.1.100). Catalysed by 3-oxoacyl-[acyl-carrier protein] reductase: fabG, CW731_07300, CW731_07765.
- (3R)-3-Hydroxyoctadecanoyl-[acyl-carrier protein] => (2E)-Octadecenoyl-[acp]. (3R)-3-Hydroxyoctadecanoyl-[acyl-carrier protein] <=> (2E)-Octadecenoyl-[acp] + H2O (R07764, EC 2.3.1.-, 4.2.1.-). Catalysed by 3-hydroxyacyl-[acyl-carrier-protein] dehydratase: CW731_11100.
- (2E)-Octadecenoyl-[acp] => Octadecanoyl-[acyl-carrier protein]. (2E)-Octadecenoyl-[acp] + NADH + H+ <=> Octadecanoyl-[acyl-carrier protein] + NAD+ (R07765, EC 1.3.1.9). Catalysed by enoyl-[acyl-carrier protein] reductase II: CW731_03990.
- Links Octadecanoyl-[acyl-carrier protein] and Oleoyl-[acyl-carrier protein]. Octadecanoyl-[acyl-carrier protein] + 2 Reduced ferredoxin + Oxygen + 2 H+ <=> Oleoyl-[acyl-carrier protein] + 2 Oxidized ferredoxin + 2 H2O (R03370, EC 1.14.19.2). Catalysed by acyl-[acyl-carrier protein] desaturase: CW731_09900.
- Links Stearoyl-CoA and Oleoyl-CoA. Stearoyl-CoA + 2 Ferrocytochrome b5 + Oxygen + 2 H+ <=> Oleoyl-CoA + 2 Ferricytochrome b5 + 2 H2O (R02222, EC 1.14.19.1). Catalysed by stearoyl-CoA desaturase (Delta-9 desaturase): CW731_03085.

[Modules complete in this genome]
- beta-Oxidation, acyl-CoA synthesis (M00086)
- Fatty acid biosynthesis, elongation (M00083)
- beta-Oxidation (M00087)
